Streptomycin biosynthesis in Latilactobacillus sakei
Subsystem of Latilactobacillus_sakei_ELA214391_testmultiplegenomes (TheMEMOLab/SalmonMicrobialGenomeAtlas_SMGA), a genome-scale metabolic model of Latilactobacillus sakei. It holds 6 reactions and 3 genes.
The model file names no subsystems; reactions are grouped by the subsystem or pathway that their identifiers have in BiGG, VMH, KEGG or MetaCyc, so a group may be only a fragment of its pathway.

1. ATP D glucose 6 phosphotransferase (R_rxn00216), EC 2.7.1.1, 2.7.1.2
   ATP + D-Glucose ⇌ H+ + ADP + D-Glucose 6-phosphate  (cytosol)
   Genes: Latilactobacillus_sakei_ELA214391__testmultiplegenomes.RAST.CDS.1440

2. 1D myo Inositol 3 phosphate phosphohydrolase (R_rxn00883), EC 3.1.3.25
   H2O + 1D-myo-Inositol 3-phosphate → Phosphate + Myo-Inositol  (cytosol)
   Genes: Latilactobacillus_sakei_ELA214391__testmultiplegenomes.RAST.CDS.1134

3. dTTP alpha D glucose 1 phosphate thymidylyltransferase (R_rxn01675), EC 2.7.7.24
   D-Glucose 1-phosphate + DTTP → Diphosphate + DTDPglucose  (cytosol)
   Genes: unknown gene

4. dTDPglucose 4 6 hydro lyase (R_rxn01997), EC 4.2.1.46
   DTDPglucose → H2O + DTDP-4-dehydro-6-deoxy-D-glucose  (cytosol)
   Genes: Latilactobacillus_sakei_ELA214391__testmultiplegenomes.RAST.CDS.1603

5. dTDP 4 dehydro 6 deoxy D glucose 3 5 epimerase (R_rxn02000), EC 5.1.3.13
   DTDP-4-dehydro-6-deoxy-D-glucose → DTDP-4-dehydro-6-deoxy-L-mannose  (cytosol)
   Genes: unknown gene

6. dTDP 6 deoxy L mannose NADP plus 4 oxidoreductase (R_rxn02003), EC 1.1.1.133
   H+ + NADPH + DTDP-4-dehydro-6-deoxy-L-mannose → NADP+ + DTDP-L-rhamnose  (cytosol)
   Genes: unknown gene

Genes: Latilactobacillus_sakei_ELA214391__testmultiplegenomes.RAST.CDS.1440, Latilactobacillus_sakei_ELA214391__testmultiplegenomes.RAST.CDS.1134, Latilactobacillus_sakei_ELA214391__testmultiplegenomes.RAST.CDS.1603